Cardiolipin Biosynthesis CL(18:4(6Z,9Z,12Z,15Z)/14:0/20:2(11Z,14Z)/20:3(11Z,14Z,17Z)) (SMP0218957)

Organism: Homo sapiens
Category: Metabolic

Reactions among these elements:
1. Dihydroxyacetone phosphate + NADH => Glycerol 3-phosphate + NAD; catalysed by Glycerol-3-phosphate dehydrogenase [NAD(+)], cytoplasmic (GPD1)
2. Stearidonoyl-CoA + Glycerol 3-phosphate => Coenzyme A + LysoPA(18:4(6Z,9Z,12Z,15Z)/0:0); catalysed by Glycerol-3-phosphate acyltransferase (GPAM)

Proteins:
Glycerol-3-phosphate dehydrogenase [NAD(+)], cytoplasmic (GPD1, P21695); 1-Acyl-sn-glycerol-3-phosphate acyltransferase epsilon (AGPAT5, Q9NUQ2); Phosphatidate cytidylyltransferase 2 (CDS2, O95674); CDP-diacylglycerol--glycerol-3-phosphate 3-phosphatidyltransferase, mitochondrial (PGS1, Q32NB8); Phosphatidylglycerophosphatase and protein-tyrosine phosphatase 1 (PTPMT1, Q8WUK0); Cardiolipin synthase (CRLS1, Q9UJA2); Glycerol-3-phosphate acyltransferase

Genes in the diagram:
GPAM

Metabolites:
Coenzyme A; Cytidine monophosphate; Cytidine triphosphate; Dihydroxyacetone phosphate; Glycerol 3-phosphate; Hydrogen Ion; LysoPA(18:4(6Z,9Z,12Z,15Z)/0:0); NAD; NADH; PA(18:4(6Z,9Z,12Z,15Z)/14:0); PG(16:0/16:0); Phosphate; Pyrophosphate; Stearidonoyl-CoA; Tetradecanoyl-CoA ; Water

Description:
Cardiolipin (CL) is an important component of the inner mitochondrial membrane where it constitutes about 20% of the total lipid composition. It is essential for the optimal function of numerous enzymes that are involved in mitochondrial energy metabolism (Wikipedia). Cardiolipin biosynthesis occurs mainly in the mitochondria, but there also exists an alternative synthesis route for CDP-diacylglycerol that takes place in the endoplasmic reticulum. This second route may supplement this pathway. All membrane-localized enzymes are coloured dark green in the image. First, dihydroxyacetone phosphate (or glycerone phosphate) from glycolysis is used by the cytosolic enzyme glycerol-3-phosphate dehydrogenase [NAD(+)] to synthesize sn-glycerol 3-phosphate. Second, the mitochondrial outer membrane enzyme glycerol-3-phosphate acyltransferase esterifies an acyl-group to the sn-1 position of sn-glycerol 3-phosphate to form 1-acyl-sn-glycerol 3-phosphate (lysophosphatidic acid or LPA). Third, the enzyme 1-acyl-sn-glycerol-3-phosphate acyltransferase converts LPA into phosphatidic acid (PA or 1,2-diacyl-sn-glycerol 3-phosphate) by esterifying an acyl-group to the sn-2 position of the glycerol backbone. PA is then transferred to the inner mitochondrial membrane to continue cardiolipin synthesis. Fourth, magnesium-dependent phosphatidate cytidylyltransferase catalyzes the conversion of PA into CDP-diacylglycerol. Fifth, CDP-diacylglycerol--glycerol-3-phosphate 3-phosphatidyltransferase synthesizes phosphatidylglycerophosphate (PGP). Sixth, phosphatidylglycerophosphatase and protein-tyrosine phosphatase dephosphorylates PGP to form phosphatidylglycerol (PG). Last, cardiolipin synthase catalyzes the synthesis of cardiolipin by transferring a phosphatidyl group from a second CDP-diacylglycerol to PG. It requires a divalent metal cation cofactor.

References:
PMID 16678169, PMID 21173190, PMID 22409430, PMID 16460752, PMID 24549054, PMID 7772607, PMID 14702039, PMID 17974005